Pantothenate and CoA metabolism in Homo sapiens
Subsystem of blankName (bsc-life/mteapy), a genome-scale metabolic model of Homo sapiens. It holds 25 reactions and 13 genes.

1. ATP:pantothenate 4'-phosphotransferase (MAR04715), EC 2.7.1.33, 2.7.1.34
   ATP + pantetheine -> ADP + H+ + phosphopantetheine  (mitochondria)
   Genes: PANK3 or PANK2 or PANK1
   Evidence: PMID 13163064, 15105273, 15659606

2. [Acyl-carrier-protein] 4'-pantetheine-phosphohydrolase (MAR04499), EC 3.1.4.14
   H+ + mitoApo-[ACP] + phosphopantetheine -> H2O + mitoACP  (mitochondria)
   Evidence: PMID 5553404, 5671058

3. ATP:pantetheine-4'-phosphate adenylyltransferase (MAR04734), EC 2.7.7.3
   ATP + H+ + phosphopantetheine -> dephospho-CoA + PPi  (mitochondria)
   Genes: COASY
   Evidence: PMID 11923312, 11994049, 13163064, 15893380

4. ATP:dephospho-CoA 3'-phosphotransferase (MAR04058), EC 2.7.1.24
   ATP + dephospho-CoA -> ADP + CoA + H+  (mitochondria)
   Genes: COASY
   Evidence: PMID 11923312, 11994049, 13163064, 15893380

5. ATP:pantothenate 4'-phosphotransferase (MAR04731), EC 2.7.1.33
   (R)-4-phosphopantothenoyl-cysteine + ADP + H+ <-> ATP + N-pantothenoylcysteine  (mitochondria)
   Genes: PANK3 or PANK2 or PANK1
   Evidence: PMID 10625688, 13630913, 15105273, 15659606, 16040613

6. N-[(R)-4'-Phosphopantothenoyl]-L-cysteine carboxy-lyase (MAR04733), EC 4.1.1.36
   (R)-4-phosphopantothenoyl-cysteine + H+ -> CO2 + phosphopantetheine  (mitochondria)
   Genes: PPCDC
   Evidence: PMID 11923312, 13630913, 15893380, 4459135, 6061681

7. MAR07731, EC 3.1.3.2
   CoA + H2O -> dephospho-CoA + Pi  (lysosome)
   Genes: ACP2

8. Pantothenate Kinase, Mitochondrial (MAR01634), EC 2.7.1.33
   ATP + pantothenate -> ADP + H+ + D-4-phosphopantothenate  (mitochondria)
   Genes: PANK2
   Evidence: PMID 11479594, 11923312, 12554685

9. Lysosomal Acid Phosphorylase (CoA) (MAR08978)
   H2O + CoA -> Pi + dephospho-CoA  (extracellular)

10. Pyrophasphatase (Dephospho Coenzyme A, Extracellular) (MAR08204)
   H2O + dephospho-CoA -> AMP + 2 H+ + phosphopantetheine  (extracellular)

11. Phosphatase, Extracellular (MAR08984)
   H2O + phosphopantetheine -> Pi + pantetheine  (extracellular)

12. ATP:dephospho-CoA 3'-phosphotransferase (MAR03871), EC 2.7.1.24
   ATP + dephospho-CoA -> ADP + CoA + H+  (cytosol)
   Genes: COASY
   Evidence: PMID 11923312, 11994049, 13163064, 15893380

13. [Acyl-carrier-protein] 4'-pantetheine-phosphohydrolase (MAR04498), EC 3.1.4.14
   [ACP] + H2O -> apo-[ACP] + H+ + phosphopantetheine  (cytosol)
   Evidence: PMID 220505, 5671058

14. CoA:apo-[acyl-carrier-protein] pantetheinephosphotransferase (MAR04500), EC 2.7.8.-
   apo-[ACP] + CoA -> [ACP] + H+ + PAP  (cytosol)
   Genes: AASDHPPT
   Evidence: PMID 12815048, 4561013

15. N-[(R)-4'-Phosphopantothenoyl]-L-cysteine carboxy-lyase (MAR04725), EC 4.1.1.36
   (R)-4-phosphopantothenoyl-cysteine + H+ <-> CO2 + phosphopantetheine  (cytosol)
   Genes: PPCDC
   Evidence: PMID 11923312, 13630913, 15893380, 4459135, 6061681

16. ATP:pantetheine-4'-phosphate adenylyltransferase (MAR04727), EC 2.7.7.3
   ATP + H+ + phosphopantetheine -> dephospho-CoA + PPi  (cytosol)
   Genes: COASY
   Evidence: PMID 11923312, 11994049, 13163064, 15893380

17. Dephospho-CoA nucleotidohydrolase (MAR04732), EC 3.6.1.9
   dephospho-CoA + H2O -> AMP + 2 H+ + phosphopantetheine  (cytosol)
   Genes: ENPP3 or ENPP1
   Evidence: PMID 11579996, 11946484

18. pantetheine-4'-phosphate phosphohydrolase (MAR08792)
   H2O + phosphopantetheine -> pantetheine + Pi  (cytosol)
   Genes: PANK4

19. ATP:pantothenate 4'-phosphotransferase (MAR04714), EC 2.7.1.33, 2.7.1.34
   ATP + pantetheine -> ADP + H+ + phosphopantetheine  (cytosol)
   Genes: PANK3 or PANK2 or PANK1
   Evidence: PMID 13163064, 15105273, 15659606

20. (R)-pantetheine amidohydrolase (MAR04717), EC 3.5.1.92
   H2O + pantetheine <-> cysteamine + pantothenate  (cytosol)
   Genes: VNN1 or VNN2
   Evidence: PMID 13163064

21. ATP:pantothenate 4'-phosphotransferase (MAR04718), EC 2.7.1.33
   ATP + pantothenate -> ADP + D-4-phosphopantothenate + H+  (cytosol)
   Genes: PANK3 or PANK2 or PANK1
   Evidence: PMID 10625688, 11923312, 13630913, 15105273, 15659606, 15893380, 16040613, 17242360, 2995137, 2999132, 4337331, 7084227

22. (R)-4'-phosphopantothenate:L-cysteine ligase (MAR04723), EC 6.3.2.5
   CTP + cysteine + D-4-phosphopantothenate -> (R)-4-phosphopantothenoyl-cysteine + CMP + H+ + PPi  (cytosol)
   Genes: PPCS
   Evidence: PMID 11923312, 12906824, 15893380

23. ATP:pantothenate 4'-phosphotransferase (MAR04730), EC 2.7.1.33
   (R)-4-phosphopantothenoyl-cysteine + ADP + H+ <-> ATP + N-pantothenoylcysteine  (cytosol)
   Genes: PANK3 or PANK2 or PANK1
   Evidence: PMID 10625688, 13630913, 15105273, 15659606, 16040613

24. N-((R)-Pantothenoyl)-L-cysteine carboxy-lyase (MAR04716), EC 4.1.1.30
   H+ + N-pantothenoylcysteine -> CO2 + pantetheine  (cytosol)
   Evidence: PMID 13163064

25. Phosphopantothenate-Cysteine Ligase (MAR11416), EC 3.1.3.4
   ATP + cysteine + D-4-phosphopantothenate -> (R)-4-phosphopantothenoyl-cysteine + AMP + H+ + PPi  (cytosol)
   Genes: PPCS

Genes: COASY, AASDHPPT, PANK3, PANK2, PANK1, VNN1, VNN2, PPCS, PPCDC, ENPP3, ENPP1, ACP2, PANK4